Pathway: Viral life cycle - HIV-1 - Lactococcus lactis subsp. lactis KF147
KEGG pathway llk03250
Organism: Lactococcus lactis subsp. lactis KF147 (Prokaryotes > Bacteria > Bacilli > Lactococcus)
The steps and any description are KEGG's general ones. This genome's genes are matched to them by orthology.
Class: Genetic Information Processing > Information processing in viruses

Genes:
* ppiA (LLKF_0420): Peptidyl-prolyl cis-trans isomerase [K03767; EC 5.2.1.8]
